Pathway: Fluorobenzoate degradation - Citrobacter sp. TBCP-5362
KEGG pathway ciq00364
Organism: Citrobacter sp. TBCP-5362 (Prokaryotes > Bacteria > Enterobacteria > Citrobacter)
Derived from the reference map by orthology, which does not show that the pathway is active here.
Only part of this genome's gene assignments is listed here.
Class: Metabolism > Xenobiotics biodegradation and metabolism

Reactions
- 5-Fluoromuconolactone => 2-Maleylacetate. 5-Fluoromuconolactone + H2O <=> 2-Maleylacetate + Hydrofluoric acid (R08120, EC 3.1.1.45). Catalysed by carboxymethylenebutenolidase: FD428_03450, FD428_21140.
- 4-Fluoromuconolactone => 2-Maleylacetate. 4-Fluoromuconolactone + H2O <=> 2-Maleylacetate + Hydrofluoric acid (R08121, EC 3.1.1.45). Catalysed by carboxymethylenebutenolidase: FD428_03450, FD428_21140.
